Cardiolipin Biosynthesis CL(18:1(9Z)/18:1(9Z)/20:4(5Z,8Z,11Z,14Z)/22:6(4Z,7Z,10Z,13Z,16Z,19Z)) (SMP0029066, PW029943)

Organism: Homo sapiens
Category: Metabolic

Description
Cardiolipin (CL) is an important component of the inner mitochondrial membrane where it constitutes about 20% of the total lipid composition. It is essential for the optimal function of numerous enzymes that are involved in mitochondrial energy metabolism. (Wikipedia) Cardiolipin biosynthesis occurs mainly in the mitochondria, but there also exists an alternative synthesis route for CDP-diacylglycerol that takes place in the endoplasmic reticulum. This second route may supplement this pathway. All membrane-localized enzymes are coloured dark green in the image. First, dihydroxyacetone phosphate (or glycerone phosphate) from glycolysis is used by the cytosolic enzyme glycerol-3-phosphate dehydrogenase [NAD(+)] to synthesize sn-glycerol 3-phosphate. Second, the mitochondrial outer membrane enzyme glycerol-3-phosphate acyltransferase esterifies an acyl-group to the sn-1 position of sn-glycerol 3-phosphate to form 1-acyl-sn-glycerol 3-phosphate (lysophosphatidic acid or LPA). Third, the enzyme 1-acyl-sn-glycerol-3-phosphate acyltransferase converts LPA into phosphatidic acid (PA or 1,2-diacyl-sn-glycerol 3-phosphate) by esterifying an acyl-group to the sn-2 position of the glycerol backbone. PA is then transferred to the inner mitochondrial membrane to continue cardiolipin synthesis. Fourth, magnesium-dependent phosphatidate cytidylyltransferase catalyzes the conversion of PA into CDP-diacylglycerol. Fifth, CDP-diacylglycerol--glycerol-3-phosphate 3-phosphatidyltransferase synthesizes phosphatidylglycerophosphate (PGP). Sixth, phosphatidylglycerophosphatase and protein-tyrosine phosphatase dephosphorylates PGP to form phosphatidylglycerol (PG). Last, cardiolipin synthase catalyzes the synthesis of cardiolipin by transferring a phosphatidyl group from a second CDP-diacylglycerol to PG. It requires a divalent metal cation cofactor.

Steps
1. NADH + Dihydroxyacetone phosphate + Hydrogen Ion => NAD + Glycerol 3-phosphate; catalyst: Glycerol-3-phosphate dehydrogenase [NAD(+)], cytoplasmic (GPD1)
2. Oleoyl-CoA + Glycerol 3-phosphate => Coenzyme A + LPA(18:1(9Z)/0:0); catalyst: Glycerol-3-phosphate acyltransferase 1, mitochondrial (GPAM)
3. LPA(18:1(9Z)/0:0) + Oleoyl-CoA => Coenzyme A + PA(18:1(9Z)/18:1(9Z)); catalyst: 1-acyl-sn-glycerol-3-phosphate acyltransferase epsilon (AGPAT5)
4. Cytidine triphosphate + PA(18:1(9Z)/18:1(9Z)) => CDP-DG(18:1(9Z)/18:1(9Z)) + Pyrophosphate; catalyst: Phosphatidate cytidylyltransferase 2 (CDS2); EC 2.7.7.41
5. CDP-DG(18:1(9Z)/18:1(9Z)) + Glycerol 3-phosphate => Cytidine monophosphate + PGP(18:1(9Z)/18:1(9Z)); catalyst: CDP-diacylglycerol--glycerol-3-phosphate 3-phosphatidyltransferase, mitochondrial (PGS1); EC 2.7.8.5
6. Water + PGP(18:1(9Z)/18:1(9Z)) => PG(18:1(9Z)/18:1(9Z)) + Phosphate; catalyst: Phosphatidylglycerophosphatase and protein-tyrosine phosphatase 1 (PTPMT1)
7. CDP-DG(20:4(5Z,8Z,11Z,14Z)/22:6(4Z,7Z,10Z,13Z,16Z,19Z)) + PG(18:1(9Z)/18:1(9Z)) => Cytidine monophosphate + CL(18:1(9Z)/18:1(9Z)/20:4(5Z,8Z,11Z,14Z)/22:6(4Z,7Z,10Z,13Z,16Z,19Z)); catalyst: Cardiolipin synthase (CRLS1)

Linked pathways
Glycolysis via Dihydroxyacetone phosphate

Proteins
Phosphatidate cytidylyltransferase 2 (CDS2, O95674); Cardiolipin synthase (CRLS1, Q9UJA2); CDP-diacylglycerol--glycerol-3-phosphate 3-phosphatidyltransferase, mitochondrial (PGS1, Q32NB8); Glycerol-3-phosphate acyltransferase 1, mitochondrial (GPAM, Q9HCL2); Glycerol-3-phosphate dehydrogenase [NAD(+)], cytoplasmic (GPD1, P21695); Phosphatidylglycerophosphatase and protein-tyrosine phosphatase 1 (PTPMT1, Q8WUK0); 1-acyl-sn-glycerol-3-phosphate acyltransferase epsilon (AGPAT5, Q9NUQ2)

Metabolites
CDP-DG(18:1(9Z)/18:1(9Z)); CDP-DG(20:4(5Z,8Z,11Z,14Z)/22:6(4Z,7Z,10Z,13Z,16Z,19Z)); CL(18:1(9Z)/18:1(9Z)/20:4(5Z,8Z,11Z,14Z)/22:6(4Z,7Z,10Z,13Z,16Z,19Z)); Coenzyme A; Cytidine monophosphate; Cytidine triphosphate; Dihydroxyacetone phosphate; Glycerol 3-phosphate; Hydrogen Ion; LPA(18:1(9Z)/0:0); NAD; NADH; Oleoyl-CoA; PA(18:1(9Z)/18:1(9Z)); PG(18:1(9Z)/18:1(9Z)); PGP(18:1(9Z)/18:1(9Z)); Phosphate; Pyrophosphate; Water

References
PMID 16678169, PMID 21173190, PMID 22409430, PMID 18238778, PMID 16460752, PMID 24549054, PMID 7772607, PMID 14702039, PMID 17974005